KBase model GCF_000215975.1: genome-scale metabolic model of Thermodesulfobacterium geofontis OPF15

The model has 767 reactions, 757 metabolites and 410 genes. Metabolites by compartment: cytosol 713, extracellular space 44.
The model file names no subsystems; reactions are grouped by the subsystem or pathway that their identifiers have in BiGG, VMH, KEGG or MetaCyc, so a group may be only a fragment of its pathway.

Subsystems (reactions, genes):
- Reactions with no subsystem: 179, 139
- Glycerophospholipid metabolism: 51, 11
- Exchange and demand reactions: 46, 0
- Purine metabolism: 38, 21
- Transport: 35, 7
- Pyrimidine metabolism: 27, 23
- Fatty acid biosynthesis: 21, 10
- Phenylalanine, tyrosine and tryptophan biosynthesis: 19, 16
- Porphyrin and chlorophyll metabolism: 19, 8
- Lipopolysaccharide biosynthesis: 18, 10
- Glycolysis / Gluconeogenesis: 14, 15
- Folate biosynthesis: 13, 7
- Arginine and proline metabolism: 13, 10
- Glycine, serine and threonine metabolism: 13, 9
- Terpenoid backbone biosynthesis: 12, 7
- Pantothenate and CoA biosynthesis: 11, 8
- Ubiquinone and other terpenoid-quinone biosynthesis: 11, 4
- Histidine metabolism: 10, 8
- Cysteine and methionine metabolism: 10, 6
- Lipopolysaccharide Biosynthesis / Recycling: 10, 0
- Riboflavin metabolism: 9, 5
- Nicotinate and nicotinamide metabolism: 9, 8
- Valine, leucine and isoleucine biosynthesis: 9, 6
- Citrate cycle (TCA cycle): 8, 6
- Alanine, aspartate and glutamate metabolism: 8, 9
- Peptidoglycan biosynthesis: 7, 4
- Oxidative Phosphorylation: 7, 11
- One carbon pool by folate: 7, 4
- Inorganic Ion Transport and Metabolism: 7, 7
- Amino sugar and nucleotide sugar metabolism: 7, 6
- Pyruvate metabolism: 7, 5
- Lysine biosynthesis: 6, 3
- Streptomycin biosynthesis: 5, 6
- Vitamin B6 metabolism: 5, 5
- Thiamine metabolism: 5, 4
- Glyoxylate and dicarboxylate metabolism: 5, 12
- Pentose phosphate pathway: 5, 5
- Cofactor and Prosthetic Group Biosynthesis: 4, 2
- Methane metabolism: 3, 2
- Valine, leucine and isoleucine degradation: 3, 1
- superpathway of chorismate metabolism: 3, 1
- Propanoate metabolism: 3, 1
- D-Glutamine and D-glutamate metabolism: 3, 3
- Alternate Carbon Metabolism: 3, 1
- Lipid A-core biosynthesis (E. coli K-12): 2, 2
- Lysine degradation: 2, 1
- Galactose metabolism: 2, 2
- Butanoate metabolism: 2, 4
- Glutathione metabolism: 2, 2
- adenosylcobalamin biosynthesis II (aerobic): 2, 1
- D-Alanine metabolism: 2, 1
- Transport, extracellular: 2, 1
- beta-Alanine metabolism: 2, 2
- long-chain fatty acid activation: 2, 2
- Glycerolipid metabolism: 2, 1
- Transport, Inner Membrane: 2, 0
- Biosynthesis of siderophore group nonribosomal peptides: 1, 1
- superpathway of (Kdo)2-lipid A biosynthesis: 1, 1
- (aminomethyl)phosphonate degradation: 1, 1
- Cysteine Metabolism: 1, 1
- Transport, Vacuolar: 1, 0
- Purine and Pyrimidine Biosynthesis: 1, 2
- Sulfur metabolism: 1, 2
- superpathway of phospholipid biosynthesis I (bacteria): 1, 2
- Peptidoglycan Metabolism: 1, 1
- Inositol phosphate metabolism: 1, 1
- Pentose and glucuronate interconversions: 1, 1
- superoxide radicals degradation: 1, 1
- Oxidoreduction of electron transfer metabolites: 1, 11
- rubber biosynthesis: 1, 1
- Fructose and mannose metabolism: 1, 1
- ATP biosynthesis: 1, 5
- superpathway of methylglyoxal degradation: 1, 1
- aerobic respiration I (cytochrome c): 1, 1
- Carbon fixation in photosynthetic organisms: 1, 1
- Central Metabolism: 1, 3
- Nucleotide Metabolism: 1, 1
- superpathway of histidine, purine, and pyrimidine biosynthesis: 1, 2
- Fatty acid activation: 1, 2
- Phenylalanine metabolism: 1, 2
- Citric Acid Cycle: 1, 0
- L-lysine biosynthesis I: 1, 0
- Teichoic acid biosynthesis: 1, 0
- Lipids: 1, 0
- Fatty acid synthesis: 1, 0
- Threonine and Lysine Metabolism: 1, 0
- L-leucine degradation I: 1, 0
- Channel-type facilitator: 1, 0
- L-isoleucine degradation I: 1, 0
- Valine, leucine, and isoleucine metabolism: 1, 0
- Toluene degradation: 1, 0

Biomass reaction GramNegativeBiomass auto biomass: 35.5403 H2O + 40.1102 ATP + 0.00309647 NAD + 0.00309647 NADP + 0.00309647 CoA + 0.00309647 FAD + 0.00309647 Pyridoxal phosphate + 0.00309647 S-Adenosyl-L-methionine + 0.219088 L-Glutamate + 0.00309647 Heme + 0.00309647 Mn2+ + 0.50987 Glycine + 0.00309647 Zn2+ + 0.427934 L-Alanine + 0.135407 GTP + 0.285438 L-Lysine + 0.200831 L-Aspartate + 0.00309647 GSH + 0.00309647 Sulfate + 0.246697 L-Arginine + 0.0841036 CTP + 0.219088 L-Glutamine + 0.179456 L-Serine + 0.00309647 TPP + 0.00309647 Cu2+ + 0.127801 L-Methionine + 0.0908319 UTP + 0.00309647 Ca2+ + 0.0472019 L-Tryptophan + 0.154519 L-Phenylalanine + 0.120677 L-Tyrosine + 0.0761465 L-Cysteine + 0.00309647 Tetrahydrofolate + 0.00309647 Cl- + 0.375389 L-Leucine + 0.0222412 dATP + 0.00309647 Putrescine + 0.0792636 L-Histidine + 0.184355 L-Proline + 0.200831 L-Asparagine + 0.00309647 Co2+ + 0.352233 L-Valine + 0.211073 L-Threonine + 0.00309647 Calomide + 0.00309647 10-Formyltetrahydrofolate + 0.00309647 K+ + 0.00309647 Riboflavin + 0.00980662 dGTP + 0.00309647 Mg + 0.00309647 Spermidine + 0.241799 L-Isoleucine + 0.00309647 5-Methyltetrahydrofolate + 0.00980662 dCTP + 0.0222412 TTP + 0.00309647 Siroheme + 0.0250106 Bactoprenyl diphosphate + 0.00309647 Fe2+ + 0.00309647 fe3 + 0.00309647 ACP + 0.00309647 2-Demethylmenaquinone 8 + 0.0250106 core oligosaccharide lipid A + 0.00309647 Menaquinone 8 + 0.010648 phosphatidylethanolamine dioctadecanoyl + 0.010648 Phosphatidylglycerol dioctadecanoyl + 0.00309647 Ubiquinone-8 + 0.0250106 Peptidoglycan polymer (n subunits) + 0.010648 Diisoheptadecanoylphosphatidylethanolamine + 0.010648 Dianteisoheptadecanoylphosphatidylethanolamine + 0.010648 Diisoheptadecanoylphosphatidylglycerol + 0.010648 Dianteisoheptadecanoylphosphatidylglycerol + 0.010648 Stearoylcardiolipin (B. subtilis) + 0.010648 Isoheptadecanoylcardiolipin (B. subtilis) + 0.010648 Anteisoheptadecanoylcardiolipin (B. subtilis) + Protein biosynthesis + DNA replication + RNA transcription => 40 ADP + 39.9969 Phosphate + 0.484614 PPi + 40 H+ + 0.00309647 Dimethylbenzimidazole + 0.00309647 Cobinamide + Biomass + 0.00309647 apo-ACP + 0.0250106 Peptidoglycan polymer (n-1 subunits)